A KEGG organism pathway
Organism: Nonlabens dokdonensis (Prokaryotes > Bacteria > Bacteroidota > Nonlabens)
Derived from the reference map by orthology, which does not show that the pathway is active here.

Reaction sequence 1
Step 1: ADP => dADP. dADP + Thioredoxin disulfide + H2O <=> Thioredoxin + ADP (R02017, EC 1.17.4.1). Catalysed by ribonucleoside-diphosphate reductase alpha chain: nrdA (DDD_1025); ribonucleoside-diphosphate reductase beta chain: DDD_1024.
Step 2: dADP <=> dATP. ATP + dADP <=> ADP + dATP (R01137, EC 2.7.4.6). Catalysed by nucleoside-diphosphate kinase: ndk (DDD_3275).
Step 3: New starting compound: GDP => dGDP. dGDP + Thioredoxin disulfide + H2O <=> GDP + Thioredoxin (R02019, EC 1.17.4.1). Catalysed by ribonucleoside-diphosphate reductase alpha chain: nrdA; ribonucleoside-diphosphate reductase beta chain: DDD_1024.
Step 4: dGDP <=> dGTP. ATP + dGDP <=> ADP + dGTP (R01857, EC 2.7.4.6). Catalysed by nucleoside-diphosphate kinase: ndk.
Step 5: New starting compound: CDP => dCDP. dCDP + Thioredoxin disulfide + H2O <=> Thioredoxin + CDP (R02024, EC 1.17.4.1). Catalysed by ribonucleoside-diphosphate reductase alpha chain: nrdA; ribonucleoside-diphosphate reductase beta chain: DDD_1024.
Step 6: dCDP <=> dCTP. ATP + dCDP <=> ADP + dCTP (R02326, EC 2.7.4.6). Catalysed by nucleoside-diphosphate kinase: ndk.
Step 7: New starting compound: UDP <=> dUDP. dUDP + Thioredoxin disulfide + H2O <=> Thioredoxin + UDP (R02018, EC 1.17.4.1). Catalysed by ribonucleoside-diphosphate reductase alpha chain: nrdA; ribonucleoside-diphosphate reductase beta chain: DDD_1024.
Step 8: dUDP <=> dUTP. ATP + dUDP <=> ADP + dUTP (R02331, EC 2.7.4.6). Catalysed by nucleoside-diphosphate kinase: ndk.

Reaction sequence 2
Step 1: IMP => Xanthosine 5'-phosphate. IMP + NAD+ + H2O <=> Xanthosine 5'-phosphate + NADH + H+ (R01130, EC 1.1.1.205). Catalysed by IMP dehydrogenase: guaB (DDD_2245).
Step 2: Xanthosine 5'-phosphate => GMP. ATP + Xanthosine 5'-phosphate + Ammonia <=> AMP + Diphosphate + GMP (R01230, EC 6.3.5.2). Catalysed by GMP synthase (glutamine-hydrolysing): guaA (DDD_2338). Alternatively: ATP + Xanthosine 5'-phosphate + L-Glutamine + H2O <=> AMP + Diphosphate + GMP + L-Glutamate (R01231, EC 6.3.5.2). Catalysed by GMP synthase (glutamine-hydrolysing): guaA.
Step 3: GMP <=> GDP. ATP + GMP <=> ADP + GDP (R00332, EC 2.7.4.8). Catalysed by guanylate kinase: DDD_1659.
Step 4: GDP <=> GTP. ATP + GDP <=> ADP + GTP (R00330, EC 2.7.4.6). Catalysed by nucleoside-diphosphate kinase: ndk.

Reaction sequence 3
Step 1: UMP <=> UDP. ATP + UMP <=> ADP + UDP (R00158, EC 2.7.4.22). Catalysed by uridylate kinase: pyrH (DDD_1021).
Step 2: UDP <=> UTP. ATP + UDP <=> ADP + UTP (R00156, EC 2.7.4.6). Catalysed by nucleoside-diphosphate kinase: ndk.
Step 3: UTP => CTP. ATP + UTP + Ammonia <=> ADP + Orthophosphate + CTP (R00571, EC 6.3.4.2). Catalysed by CTP synthase: pyrG (DDD_2344). Alternatively: ATP + UTP + L-Glutamine + H2O <=> ADP + Orthophosphate + CTP + L-Glutamate (R00573, EC 6.3.4.2). Catalysed by CTP synthase: pyrG.
Step 4: CTP <=> CDP. ATP + CDP <=> ADP + CTP (R00570, EC 2.7.4.6). Catalysed by nucleoside-diphosphate kinase: ndk.

Reaction sequence 4
Step 1: IMP => N6-(1,2-Dicarboxyethyl)-AMP. GTP + IMP + L-Aspartate <=> GDP + Orthophosphate + N6-(1,2-Dicarboxyethyl)-AMP (R01135, EC 6.3.4.4). Catalysed by adenylosuccinate synthase: purA (DDD_3405).
Step 2: N6-(1,2-Dicarboxyethyl)-AMP => AMP. N6-(1,2-Dicarboxyethyl)-AMP <=> Fumarate + AMP (R01083, EC 4.3.2.2). Catalysed by adenylosuccinate lyase: purB (DDD_2431).
Step 3: AMP <=> ADP. ATP + AMP <=> 2 ADP (R00127, EC 2.7.4.3). Catalysed by adenylate kinase: adk (DDD_2021).
Step 4: ADP <=> ATP. ATP + NDP <=> ADP + Nucleoside triphosphate (R00331, EC 2.7.4.6). Catalysed by nucleoside-diphosphate kinase: ndk.

Reaction sequence 5 (genes listed for only part of it)
Step 1: UDP <=> dUDP. Reaction R02018 (nrdA, DDD_1024), as in step 7 of reaction sequence 1.
Step 2: dUDP <=> dUTP. Reaction R02331 (ndk), as in step 8 of reaction sequence 1.
Step 3: dUTP => dUMP. dUTP + H2O <=> dUMP + Diphosphate (R02100, EC 3.6.1.23). Catalysed by dUTP diphosphatase: dut (DDD_1543).
Step 4: dUMP => dTMP. dUMP + 5,10-Methylenetetrahydrofolate <=> Dihydrofolate + dTMP (R02101, EC 2.1.1.45). Catalysed by thymidylate synthase: thyA (DDD_1038).
Step 5: dTMP => dTDP. Reaction R02094. No gene is listed for this step.
Step 6: dTDP <=> dTTP. ATP + dTDP <=> ADP + dTTP (R02093, EC 2.7.4.6). Catalysed by nucleoside-diphosphate kinase: ndk.

Reaction sequence 6 (genes listed for only part of it)
Step 1: GMP => Guanosine. GMP + H2O <=> Guanosine + Orthophosphate (R01227, EC 3.1.3.5). Catalysed by 5'-nucleotidase: DDD_3603; 5'/3'-nucleotidase: surE (DDD_2032).
Step 2: Guanosine <=> Guanine. Guanosine + Orthophosphate <=> Guanine + alpha-D-Ribose 1-phosphate (R02147, EC 2.4.2.1). Catalysed by purine-nucleoside phosphorylase: punA (DDD_1897).
Step 3: Guanine => Xanthine. Reaction R01676. No gene is listed for this step.
Step 4: Xanthine => Urate. Reaction R02103 or R02107. No gene is listed for this step.

Further reactions
- IMP => Inosine. IMP + H2O <=> Inosine + Orthophosphate (R01126, EC 3.1.3.5). Catalysed by 5'-nucleotidase: DDD_3603; 5'/3'-nucleotidase: surE.
- AMP => Adenosine. AMP + H2O <=> Adenosine + Orthophosphate (R00183, EC 3.1.3.5). Catalysed by 5'-nucleotidase: DDD_3603; 5'/3'-nucleotidase: surE.
- Inosine <=> Hypoxanthine. Inosine + Orthophosphate <=> Hypoxanthine + alpha-D-Ribose 1-phosphate (R01863, EC 2.4.2.1). Catalysed by purine-nucleoside phosphorylase: punA.
- Adenine <=> AMP. AMP + Diphosphate <=> Adenine + 5-Phospho-alpha-D-ribose 1-diphosphate (R00190, EC 2.4.2.7). Catalysed by adenine phosphoribosyltransferase: DDD_0177.
- dGTP => Deoxyguanosine. dGTP + H2O <=> Deoxyguanosine + Triphosphate (R01856, EC 3.1.5.1). Catalysed by dGTPase: DDD_1778.
- dGMP => Deoxyguanosine. dGMP + H2O <=> Deoxyguanosine + Orthophosphate (R01968, EC 3.1.3.5). Catalysed by 5'-nucleotidase: DDD_3603; 5'/3'-nucleotidase: surE.
- Deoxyguanosine <=> Guanine. Deoxyguanosine + Orthophosphate <=> Guanine + 2-Deoxy-D-ribose 1-phosphate (R01969, EC 2.4.2.1). Catalysed by purine-nucleoside phosphorylase: punA.
- dGMP <=> dGDP. ATP + dGMP <=> ADP + dGDP (R02090, EC 2.7.4.8). Catalysed by guanylate kinase: DDD_1659.
- Uracil => UMP. UMP + Diphosphate <=> Uracil + 5-Phospho-alpha-D-ribose 1-diphosphate (R00966, EC 2.4.2.9). Catalysed by pyrimidine operon attenuation protein / uracil phosphoribosyltransferase: DDD_2400, pyrR (DDD_3310).
- UMP => Uridine. UMP + H2O <=> Uridine + Orthophosphate (R00963, EC 3.1.3.5). Catalysed by 5'-nucleotidase: DDD_3603; 5'/3'-nucleotidase: surE.
- Uridine => UMP. ATP + Uridine <=> ADP + UMP (R00964, EC 2.7.1.48). Catalysed by uridine kinase: udk (DDD_3353).
- Uridine => UMP. GTP + Uridine <=> GDP + UMP (R00968, EC 2.7.1.48). Catalysed by uridine kinase: udk.
- Uridine <=> Uracil. Uridine + Orthophosphate <=> Uracil + alpha-D-Ribose 1-phosphate (R01876, EC 2.4.2.3). Catalysed by uridine phosphorylase: DDD_3280.
- CMP => Cytidine. CMP + H2O <=> Cytidine + Orthophosphate (R00511, EC 3.1.3.5). Catalysed by 5'-nucleotidase: DDD_3603; 5'/3'-nucleotidase: surE.
- Cytidine => CMP. ATP + Cytidine <=> ADP + CMP (R00513, EC 2.7.1.48). Catalysed by uridine kinase: udk.
- CMP <=> CDP. ATP + CMP <=> ADP + CDP (R00512, EC 2.7.4.25). Catalysed by CMP/dCMP kinase: DDD_2678.
- Cytidine => CMP. GTP + Cytidine <=> GDP + CMP (R00517, EC 2.7.1.48). Catalysed by uridine kinase: udk.
- Cytidine => Uridine. Cytidine + H2O <=> Uridine + Ammonia (R01878, EC 3.5.4.5). Catalysed by cytidine deaminase: cdd (DDD_2014).
- dCMP => dUMP. dCMP + H2O <=> dUMP + Ammonia (R01663, EC 3.5.4.12). Catalysed by dCMP deaminase: DDD_1918.
- dUMP => Deoxyuridine. dUMP + H2O <=> Deoxyuridine + Orthophosphate (R02102, EC 3.1.3.5). Catalysed by 5'-nucleotidase: DDD_3603; 5'/3'-nucleotidase: surE.
- Deoxyuridine => dUMP. ATP + Deoxyuridine <=> ADP + dUMP (R02099, EC 2.7.1.21). Catalysed by thymidine kinase: tdk (DDD_1333).
- dCMP => Deoxycytidine. dCMP + H2O <=> Deoxycytidine + Orthophosphate (R01664, EC 3.1.3.5). Catalysed by 5'-nucleotidase: DDD_3603; 5'/3'-nucleotidase: surE.
- Deoxycytidine => dCMP. ATP + Deoxycytidine <=> ADP + dCMP (R01666, EC 2.7.1.74). Catalysed by deoxyadenosine/deoxycytidine kinase: dnk (DDD_1496).
- dCMP <=> dCDP. ATP + dCMP <=> ADP + dCDP (R01665, EC 2.7.4.25). Catalysed by CMP/dCMP kinase: DDD_2678.
- Deoxycytidine => Deoxyuridine. Deoxycytidine + H2O <=> Deoxyuridine + Ammonia (R02485, EC 3.5.4.5). Catalysed by cytidine deaminase: cdd.
- dTMP => Thymidine. dTMP + H2O <=> Thymidine + Orthophosphate (R01569, EC 3.1.3.5). Catalysed by 5'-nucleotidase: DDD_3603; 5'/3'-nucleotidase: surE.
- Thymidine => dTMP. ATP + Thymidine <=> ADP + dTMP (R01567, EC 2.7.1.21). Catalysed by thymidine kinase: tdk.
- dTTP => dTMP. dTTP + H2O <=> dTMP + Diphosphate (R11323, EC 3.6.1.-). Catalysed by nucleoside triphosphate pyrophosphatase: maf (DDD_3384).
- Adenosine <=> Adenine. Adenosine + Orthophosphate <=> Adenine + alpha-D-Ribose 1-phosphate (R01561, EC 2.4.2.1). Catalysed by purine-nucleoside phosphorylase: punA.
- Xanthosine 5'-phosphate => Xanthosine. Xanthosine 5'-phosphate + H2O <=> Xanthosine + Orthophosphate (R02719, EC 3.1.3.5). Catalysed by 5'-nucleotidase: DDD_3603; 5'/3'-nucleotidase: surE.
- Xanthosine <=> Xanthine. Xanthosine + Orthophosphate <=> Xanthine + alpha-D-Ribose 1-phosphate (R02297, EC 2.4.2.1). Catalysed by purine-nucleoside phosphorylase: punA.
- UTP => UMP. UTP + H2O <=> UMP + Diphosphate (R00662, EC 3.6.1.-). Catalysed by nucleoside triphosphate pyrophosphatase: maf.
- CTP => CMP. CTP + H2O <=> CMP + Diphosphate (R00515, EC 3.6.1.-). Catalysed by nucleoside triphosphate pyrophosphatase: maf.
- XTP => Xanthosine 5'-phosphate. XTP + H2O <=> Xanthosine 5'-phosphate + Diphosphate (R02720, EC 3.6.1.66). Catalysed by XTP/dITP diphosphohydrolase: DDD_3392.
- dIDP <=> dITP. ATP + dIDP <=> ADP + dITP (R03530, EC 2.7.4.6). Catalysed by nucleoside-diphosphate kinase: ndk.
- dITP => 2'-Deoxyinosine 5'-phosphate. dITP + H2O <=> 2'-Deoxyinosine 5'-phosphate + Diphosphate (R03531, EC 3.6.1.66). Catalysed by XTP/dITP diphosphohydrolase: DDD_3392.
- 2'-Deoxyinosine 5'-phosphate => Deoxyinosine. 2'-Deoxyinosine 5'-phosphate + H2O <=> Deoxyinosine + Orthophosphate (R12958, EC 3.1.3.5). Catalysed by 5'-nucleotidase: DDD_3603; 5'/3'-nucleotidase: surE.
- Deoxyinosine <=> Hypoxanthine. Deoxyinosine + Orthophosphate <=> Hypoxanthine + 2-Deoxy-D-ribose 1-phosphate (R02748, EC 2.4.2.1). Catalysed by purine-nucleoside phosphorylase: punA.
- IDP <=> ITP. ATP + IDP <=> ADP + ITP (R00722, EC 2.7.4.6). Catalysed by nucleoside-diphosphate kinase: ndk.
- dAMP <=> dADP. ATP + dAMP <=> ADP + dADP (R01547, EC 2.7.4.3). Catalysed by adenylate kinase: adk.
- dAMP => Deoxyadenosine. dAMP + H2O <=> Deoxyadenosine + Orthophosphate (R02088, EC 3.1.3.5). Catalysed by 5'-nucleotidase: DDD_3603; 5'/3'-nucleotidase: surE.
- Deoxyadenosine => dAMP. ATP + Deoxyadenosine <=> ADP + dAMP (R02089, EC 2.7.1.76). Catalysed by deoxyadenosine/deoxycytidine kinase: dnk.
- Deoxyadenosine <=> Adenine. Deoxyadenosine + Orthophosphate <=> Adenine + 2-Deoxy-D-ribose 1-phosphate (R02557, EC 2.4.2.1). Catalysed by purine-nucleoside phosphorylase: punA.

Name of this pathway: Nucleotide metabolism - Nonlabens dokdonensis
KEGG pathway ndo01232
Class: Pathway map

Modules complete in this genome
- Adenine ribonucleotide biosynthesis, IMP => ADP,ATP (M00049)
- Guanine ribonucleotide biosynthesis, IMP => GDP,GTP (M00050)
- Pyrimidine ribonucleotide biosynthesis, UMP => UDP/UTP,CDP/CTP (M00052)
- Deoxyribonucleotide biosynthesis, ADP/GDP/CDP/UDP => dATP/dGTP/dCTP/dUTP (M00053)
